One subsystem of blankName (saracardoso/Metabolic_Models), a genome-scale metabolic model of Homo sapiens: 47 reactions and 53 genes.

reaction | equation | compartment | EC | gene rule | PMID
MAR04111 | H+ + oxalosuccinate → AKG + CO2 | cytosol | 1.1.1.42 | IDH1 or IDH2 | 16489927, 9866202
MAR04112 | H+ + oxalosuccinate → AKG + CO2 | mitochondria | 1.1.1.42 | IDH1 or IDH2 | 16489927, 9866202
MAR04209 | AKG + H+ + thiamin-PP → 3-carboxy-1-hydroxypropyl-ThPP + CO2 | mitochondria | 1.2.4.2 | OGDH or DHTKD1 or OGDHL | 10676873, 3207422 Closed in the default model.
MAR06413 | 3-carboxy-1-hydroxypropyl-ThPP + lipoamide → S-succinyldihydrolipoamide + thiamin-PP | mitochondria | 1.2.4.2 | OGDH or DHTKD1 or OGDHL | 10676873 Closed in the default model.
MAR06414 | CoA + S-succinyldihydrolipoamide ⇌ dihydrolipoamide + succinyl-CoA | mitochondria | 2.3.1.61 | DLST | 8076640, 9620315
MAR03787 | acetoacetate + succinyl-CoA → acetoacetyl-CoA + succinate | mitochondria | 2.8.3.5 | OXCT1 or OXCT2 | 8751852 Closed in the default model.
MAR04147 | CoA + GTP + succinate ⇌ GDP + Pi + succinyl-CoA | mitochondria | 6.2.1.4 | (SUCLG1 and SUCLG2) or (SUCLA2 and SUCLG1) | 2943604, 3422742, 3956747, 9765291
MAR04152 | ADP + Pi + succinyl-CoA ⇌ ATP + CoA + succinate | mitochondria | 6.2.1.5 | (SUCLG1 and SUCLG2) or (SUCLA2 and SUCLG1) | 2943604, 3956747, 9765291
MAR04652 | fumarate + ubiquinol ⇌ succinate + ubiquinone | mitochondria | 1.3.5.1 | SDHA and SDHB and SDHC and SDHD | 2843227
MAR08743 | FADH2 + fumarate ⇌ FAD + succinate | mitochondria | 1.3.5.1 | SDHA and SDHB and SDHC and SDHD | -
MAR05297 | AKG + CoA + NAD+ → CO2 + NADH + succinyl-CoA | mitochondria | 1.2.4.2 | DLD and OGDH and DLST | 18004749, 18206986, 3207422
MAR06411 | AKG + H+ + lipoamide → CO2 + S-succinyldihydrolipoamide | mitochondria | 1.2.4.2 | OGDH or DHTKD1 or OGDHL | 10676873
MAR04113 | H+ + oxalosuccinate → AKG + CO2 | peroxisome | 1.1.1.42 | IDH1 or IDH2 | 16489927, 9866202
MAR04149 | ATP + citrate + CoA → acetyl-CoA + ADP + OAA + Pi | cytosol | 2.3.3.8 | ACLY | 1371749, 7417478 Closed in the default model.
MAR04139 | H+ + NADH + OAA → malate + NAD+ | cytosol | 1.1.1.37 | MDH1 or MDH1B | 6625603, 7305925 Closed in the default model.
MAR04408 | fumarate + H2O → malate | cytosol | 4.2.1.2 | FH | 7287666 Closed in the default model.
MAR04410 | fumarate + H2O → malate | mitochondria | 4.2.1.2 | FH | 7287666 Closed in the default model.
MAR04141 | H+ + NADH + OAA ⇌ malate + NAD+ | mitochondria | 1.1.1.37 | MDH2 | 6625603, 7305925
MAR04454 | citrate → isocitrate | cytosol | 4.2.1.3 | ACO1 or IREB2 | 15263083, 16511074 Closed in the default model.
MAR00710 | isocitrate + NADP+ → AKG + CO2 + NADPH | cytosol | 1.1.1.42 | IDH1 or IDH2 | 10521434, 15173171
MAR04585 | H+ + NADPH + oxalosuccinate ⇌ isocitrate + NADP+ | cytosol | 1.1.1.42 | IDH1 or IDH2 | 10521434, 16489927, 9866202
MAR04458 | cis-aconitate + H2O → citrate | mitochondria | 4.2.1.3 | ACO2 or ACO1 | 15263083, 16511074 Closed in the default model.
MAR04145 | citrate + CoA + H+ ⇌ acetyl-CoA + H2O + OAA | mitochondria | 2.3.3.1, 2.3.3.3 | CS | 12549038
MAR04456 | citrate → isocitrate | mitochondria | 4.2.1.3 | ACO2 or ACO1 | 15263083, 16511074 Closed in the default model.
MAR03957 | isocitrate + NAD+ → AKG + CO2 + NADH | mitochondria | 1.1.1.41 | IDH3G or IDH3B or IDH3A | - Closed in the default model.
MAR03958 | isocitrate + NADP+ → AKG + CO2 + NADPH | mitochondria | 1.1.1.42 | IDH1 or IDH2 | -
MAR04586 | H+ + NADPH + oxalosuccinate ⇌ isocitrate + NADP+ | mitochondria | 1.1.1.42 | IDH1 or IDH2 | 10521434, 16489927, 9866202
MAR04588 | H+ + NADH + oxalosuccinate ⇌ isocitrate + NAD+ | mitochondria | 1.1.1.42 | IDH1 or IDH2 | 10521434, 16489927, 18484410, 9866202
MAR05294 | citrate → acetate + OAA | mitochondria | 4.1.-.- | CLYBL | 11741334 Closed in the default model.
MAR04465 | H+ + hydroxypyruvate + NADPH → glycerate + NADP+ | cytosol | 1.1.1.79, 1.1.1.81 | GRHPR | 2689175, 4835376, 8120891, 9463747 Closed in the default model.
MAR08781 | ATP + glycerate → 2-phospho-D-glycerate + ADP + H+ | cytosol | - | - | - Closed in the default model.
MAR04587 | H+ + NADPH + oxalosuccinate ⇌ isocitrate + NADP+ | peroxisome | 1.1.1.42 | IDH1 or IDH2 | 10521434, 16489927, 9866202
MAR04589 | cis-aconitate + H2O → isocitrate | mitochondria | 4.2.1.3 | ACO2 or ACO1 | 15263083, 16511074 Closed in the default model.
MAR07706 | glycolate + O2 → glyoxalate + H2O2 | peroxisome | 1.1.3.15 | HAO1 or HAO2 | - Closed in the default model.
MAR07704 | glyoxalate + H2O + O2 → H+ + H2O2 + oxalate | peroxisome | 1.1.3.15 | HAO1 or HAO2 | - Closed in the default model.
MAR08772 | ATP + D-xylulose → ADP + D-xylulose-1-phosphate + H+ | cytosol | 2.7.1.3 | KHK | - Closed in the default model.
MAR08773 | D-xylulose-1-phosphate → DHAP + glycolaldehyde | cytosol | 4.1.2.13 | ALDOC or ALDOB or ALDOA or LOC112694756 | - Closed in the default model.
MAR08775 | glycolaldehyde + H2O + NAD+ → glycolate + 2 H+ + NADH | cytosol | 1.2.1.4, 1.2.1.5 | ALDH3B1 or ALDH3A2 or ALDH3A1 or ALDH3B2 or ALDH9A1 or ALDH7A1 or ALDH1A3 | - Closed in the default model.
MAR08774 | H+ + hydroxypyruvate → CO2 + glycolaldehyde | cytosol | - | - | - Closed in the default model.
MAR08777 | H+ + hydroxypyruvate → CO2 + glycolaldehyde | mitochondria | - | - | - Closed in the default model.
MAR08778 | glycolaldehyde + H2O + NAD+ → glycolate + 2 H+ + NADH | mitochondria | 1.2.1.3 | ALDH3A2 or ALDH2 or ALDH1B1 or ALDH9A1 or ALDH7A1 | - Closed in the default model.
MAR08779 | glyoxalate + H+ + NADPH → glycolate + NADP+ | mitochondria | - | GRHPR | - Closed in the default model.
MAR08780 | glyoxalate + H2O + NAD+ → 2 H+ + NADH + oxalate | cytosol | 1.1.1.27 | LDHB or UEVLD or LDHC or LDHAL6A or LDHD or LDHAL6B | -
MAR08782 | H+ + hydroxypyruvate + NADH → glycerate + NAD+ | cytosol | 1.1.1.79, 1.1.1.81 | GRHPR | - Closed in the default model.
Hydroxypyruvate Reductase (NADH) | 3 H+ + 2 hydroxypyruvate + NADH → NAD+ + 2 (S)-Glycerate | cytosol | 1.1.1.27 | (LDHB and LDHA) or LDHB or LDHA or LDHC or LDHAL6A or LDHD or LDHAL6B | 14635115, 5635456
Malate Dehydrogenase, Peroxisomal | NAD+ + malate ⇌ H+ + NADH + OAA | peroxisome | - | - | 17173541
Citrate Lyase | citrate → acetate + OAA | cytosol | 4.1.3.6 | CLYBL | 11741334 Closed in the default model.

Genes: IDH1, IDH2, OXCT1, OXCT2, IDH3G, IDH3B, IDH3A, MDH1, MDH1B, MDH2, CS, SUCLG1, SUCLG2, SUCLA2, ACLY, OGDH, DHTKD1, OGDHL, FH, ACO1, IREB2, ACO2, GRHPR, SDHA, SDHB, SDHC, SDHD, CLYBL, DLD, DLST, HAO1, HAO2, KHK, ALDOC, ALDOB, ALDOA, LOC112694756, ALDH3B1, ALDH3A2, ALDH3A1, ALDH3B2, ALDH9A1, ALDH7A1, ALDH1A3, ALDH2, ALDH1B1, LDHB, UEVLD, LDHC, LDHAL6A, LDHD, LDHAL6B, LDHA

Subsystem: Tricarboxylic acid cycle and glyoxylate/dicarboxylate metabolism